Chloroalkane and chloroalkene degradation in [Clostridium] sp. CAG:768 (metagenomic species pangenome msp_0909)
Subsystem of Gut microbiome atlas model msp_0909, a genome-scale metabolic model of [Clostridium] sp. CAG:768 (metagenomic species pangenome msp_0909). It holds 5 reactions.
The model file names no subsystems; reactions are grouped by the subsystem or pathway that their identifiers have in BiGG, VMH, KEGG or MetaCyc, so a group may be only a fragment of its pathway.

1. Chloroacetaldehyde:NAD+ oxidoreductase, EC 1.2.1.3
   H2O + NAD + 2-Chloroethanal → NADH + 2 H+ + Chloroacetic acid  (cytosol)

2. trans-3-Chloro-2-propene-1-ol:NAD+ oxidoreductase, EC 1.1.1.1
   NAD + trans-3-Chloro-2-propene-1-ol ⇌ NADH + H+ + 3-Chloroallyl aldehyde  (cytosol)

3. rxn03552, EC 1.2.1.3
   H2O + 3-Chloroallyl aldehyde → 3 H+ + trans-3-Chloroacrylic acid  (cytosol)

4. cis-3-Chloro-2-propene-1-ol:NAD+ oxidoreductase, EC 1.1.1.1
   NAD + cis-3-Chloro-2-propene-1-ol ⇌ NADH + H+ + cis-3-Chloroallyl aldehyde  (cytosol)

5. rxn06890, EC 1.2.1.3
   H2O + cis-3-Chloroallyl aldehyde → 3 H+ + cis-3-Chloroacrylic acid  (cytosol)